Phenylalanine, tyrosine and tryptophan biosynthesis - Acidithiobacillus sp. M4-SHS-6
KEGG pathway acms00400
Organism: Acidithiobacillus sp. M4-SHS-6 (Prokaryotes > Bacteria > other Pseudomonadota > Acidithiobacillus)
The steps and any description are KEGG's general ones. This genome's genes are matched to them by orthology.
Only part of this genome's gene assignments is listed here.
Class: Metabolism > Amino acid metabolism

[Reactions]
- 2-Dehydro-3-deoxy-D-arabino-heptonate 7-phosphate => 3-Dehydroquinate. 2-Dehydro-3-deoxy-D-arabino-heptonate 7-phosphate <=> 3-Dehydroquinate + Orthophosphate (R03083, EC 4.2.3.4). Catalysed by 3-dehydroquinate synthase: aroB (ACJU26_04625).
- 3-Dehydroquinate <=> 3-Dehydroshikimate. 3-Dehydroquinate <=> 3-Dehydroshikimate + H2O (R03084, EC 4.2.1.10). Catalysed by 3-dehydroquinate dehydratase II: aroQ (ACJU26_14730).
- Shikimate 3-phosphate <=> 5-O-(1-Carboxyvinyl)-3-phosphoshikimate. Phosphoenolpyruvate + Shikimate 3-phosphate <=> Orthophosphate + 5-O-(1-Carboxyvinyl)-3-phosphoshikimate (R03460, EC 2.5.1.19). Catalysed by 3-phosphoshikimate 1-carboxyvinyltransferase: aroA (ACJU26_10815).
- Chorismate => Anthranilate. Chorismate + Ammonia <=> Anthranilate + Pyruvate + H2O (R00985, EC 4.1.3.27). Catalysed by anthranilate synthase component I: trpE (ACJU26_00715).
- Chorismate => Anthranilate. Chorismate + L-Glutamine <=> Anthranilate + Pyruvate + L-Glutamate (R00986, EC 4.1.3.27). Catalysed by anthranilate synthase component I: trpE.
- Indoleglycerol phosphate <=> L-Tryptophan. L-Serine + Indoleglycerol phosphate <=> L-Tryptophan + D-Glyceraldehyde 3-phosphate + H2O (R02722, EC 4.2.1.20). Catalysed by tryptophan synthase alpha chain: trpA (ACJU26_09940).
- Chorismate <=> Prephenate (R01715, EC 5.4.99.5). Catalysed by chorismate mutase / prephenate dehydratase: pheA (ACJU26_10835).
- Prephenate => Phenylpyruvate. Prephenate <=> Phenylpyruvate + H2O + CO2 (R01373, EC 4.2.1.51). Catalysed by chorismate mutase / prephenate dehydratase: pheA.
- Phenylpyruvate <=> L-Phenylalanine. L-Phenylalanine + 2-Oxoglutarate <=> Phenylpyruvate + L-Glutamate (R00694, EC 2.6.1.9). Catalysed by histidinol-phosphate aminotransferase: hisC (ACJU26_10830), hisC (ACJU26_12065), hisC (ACJU26_15155).
- 3-(4-Hydroxyphenyl)pyruvate <=> L-Tyrosine. L-Tyrosine + 2-Oxoglutarate <=> 3-(4-Hydroxyphenyl)pyruvate + L-Glutamate (R00734, EC 2.6.1.9). Catalysed by histidinol-phosphate aminotransferase: hisC.
- L-Arogenate => L-Phenylalanine. L-Arogenate <=> L-Phenylalanine + H2O + CO2 (R00691, EC 4.2.1.51). Catalysed by chorismate mutase / prephenate dehydratase: pheA.
- Indoleglycerol phosphate <=> Indole. Indoleglycerol phosphate <=> Indole + D-Glyceraldehyde 3-phosphate (R02340, EC 4.2.1.20). Catalysed by tryptophan synthase alpha chain: trpA.
- Indole => L-Tryptophan. L-Serine + Indole <=> L-Tryptophan + H2O (R00674, EC 4.2.1.20). Catalysed by tryptophan synthase alpha chain: trpA.

[Modules complete in this genome]
- Shikimate pathway, phosphoenolpyruvate + erythrose-4P => chorismate (M00022)
